SRR9220065.asm1 (Gibbons-Lab/2021_microbiome_course_data): Methylglyoxal Metabolism
Organism: an organism or community that the file does not name
8 reactions and 19 genes.
The model file names no subsystems; reactions are grouped by the subsystem or pathway that their identifiers have in BiGG, VMH, KEGG or MetaCyc, so a group may be only a fragment of its pathway.

1. Aminoacetone:oxygen oxidoreductase(deaminating)(flavin-containing) (AACTOOR), EC 1.4.3.21, 1.4.3.4, 1.4.3.6
   Aminoacetone + H2O + O2 => Hydrogen peroxide + Methylglyoxal + Ammonium  (cytosol)
   Genes: k141_160_145

2. Aldose reductase (methylglyoxal) (ALR2), EC 1.1.1.-
   H+ + Methylglyoxal + NADPH => Acetol cytosol + NADP+  (cytosol)
   Genes: k141_200_1 or k141_338_229 or k141_493_105 or k141_493_27 or k141_598_89 or k141_651_29 or k141_667_104 or k141_667_113 or k141_733_78 or k141_797_22 or k141_797_307

3. Glyoxalase III (GLYOX3), EC 4.2.1.130
   H2O + Methylglyoxal => H+ + D-Lactate  (cytosol)
   Genes: k141_733_265

4. D-Lactaldehyde:NAD+ 1-oxidoreductase (LALDO2x), EC 1.1.1.78, 1.1.1.79
   H+ + Methylglyoxal + NADH => D-Lactaldehyde + NAD+  (cytosol)
   Genes: k141_36_25 or k141_493_27 or k141_667_104

5. Lacaldehyde reductase (R-propane-1,2-diol forming) (LCARR), EC 1.1.1.77
   H+ + D-Lactaldehyde + NADH <=> (R)-Propane-1,2-diol + NAD+  (cytosol)
   Genes: k141_643_23 or k141_667_104

6. Lactoylglutathione lyase (LGTHL), EC 4.4.1.5
   Reduced glutathione + Methylglyoxal => (R)-S-Lactoylglutathione  (cytosol)
   Genes: k141_338_7 or k141_598_56 or k141_733_265

7. Hydroxyacylglutathione hydrolase (GLYOX), EC 3.1.2.6
   H2O + (R)-S-Lactoylglutathione => Reduced glutathione + H+ + D-Lactate  (cytosol)
   Genes: k141_330_82 or k141_733_265

8. Methylglyoxal synthase (MGSA), EC 4.2.3.3
   Dihydroxyacetone phosphate => Methylglyoxal + Phosphate  (cytosol)
   Genes: k141_692_217 (can also be spontaneous)